A KEGG organism pathway
Organism: Spirosoma sp. SC4-14 (Prokaryotes > Bacteria > Bacteroidota > Spirosoma)
Genes are placed on KEGG's reference pathway by orthology. The organism may not use every step.
Only part of this genome's gene assignments is listed here.

## Reactions
- Uracil <=> 5,6-Dihydrouracil. 5,6-Dihydrouracil + NAD+ <=> Uracil + NADH + H+ (R00977, EC 1.3.1.1). Catalysed by dihydropyrimidine dehydrogenase (NAD+) subunit PreA: preA (WBJ53_09290).
- Thymine <=> (R)-5,6-Dihydrothymine. (R)-5,6-Dihydrothymine + NAD+ <=> Thymine + NADH + H+ (R11026, EC 1.3.1.1). Catalysed by dihydropyrimidine dehydrogenase (NAD+) subunit PreA: preA.
- L-Glutamine => Carbamoyl phosphate. 2 ATP + L-Glutamine + HCO3- + H2O <=> 2 ADP + Orthophosphate + L-Glutamate + Carbamoyl phosphate (R00575, EC 6.3.5.5). Catalysed by carbamoyl-phosphate synthase large subunit: WBJ53_16595, WBJ53_24340; carbamoyl-phosphate synthase small subunit: carA (WBJ53_30960).
- Orotate + 5-Phospho-alpha-D-ribose 1-diphosphate <=> Orotidine 5'-phosphate. Orotidine 5'-phosphate + Diphosphate <=> Orotate + 5-Phospho-alpha-D-ribose 1-diphosphate (R01870, EC 2.4.2.10). Catalysed by orotate phosphoribosyltransferase: pyrE (WBJ53_13980).
- Orotidine 5'-phosphate => UMP. Orotidine 5'-phosphate <=> UMP + CO2 (R00965, EC 4.1.1.23). Catalysed by orotidine-5'-phosphate decarboxylase: pyrF (WBJ53_08605).
- UMP <=> UDP. ATP + UMP <=> ADP + UDP (R00158, EC 2.7.4.22). Catalysed by uridylate kinase: pyrH (WBJ53_13740).
- Uracil => UMP. UMP + Diphosphate <=> Uracil + 5-Phospho-alpha-D-ribose 1-diphosphate (R00966, EC 2.4.2.9). Catalysed by uracil phosphoribosyltransferase: upp (WBJ53_30630); pyrimidine operon attenuation protein / uracil phosphoribosyltransferase: WBJ53_28535.
- UMP => Uridine. UMP + H2O <=> Uridine + Orthophosphate (R00963, EC 3.1.3.5). Catalysed by 5'/3'-nucleotidase: surE (WBJ53_16310).
- Uridine => UMP. ATP + Uridine <=> ADP + UMP (R00964, EC 2.7.1.48). Catalysed by uridine kinase: udk (WBJ53_31235).
- Uridine => UMP. UTP + Uridine <=> UDP + UMP (R00967). Catalysed by uridine kinase: udk.
- Uridine => UMP. GTP + Uridine <=> GDP + UMP (R00968, EC 2.7.1.48). Catalysed by uridine kinase: udk.
- Uridine => UMP. ITP + Uridine <=> IDP + UMP (R00970). Catalysed by uridine kinase: udk.
- Uridine => UMP. dGTP + Uridine <=> dGDP + UMP (R01880). Catalysed by uridine kinase: udk.
- Uridine => UMP. dTTP + Uridine <=> dTDP + UMP (R02097). Catalysed by uridine kinase: udk.
- Uridine => UMP. dCTP + Uridine <=> dCDP + UMP (R02327). Catalysed by uridine kinase: udk.
- Uridine => UMP. dUTP + Uridine <=> dUDP + UMP (R02332). Catalysed by uridine kinase: udk.
- dUMP => Deoxyuridine. dUMP + H2O <=> Deoxyuridine + Orthophosphate (R02102, EC 3.1.3.5). Catalysed by 5'/3'-nucleotidase: surE.
- dTMP => Thymidine. dTMP + H2O <=> Thymidine + Orthophosphate (R01569, EC 3.1.3.5). Catalysed by 5'/3'-nucleotidase: surE.
- dTTP => dTMP. dTTP + H2O <=> dTMP + Diphosphate (R11323, EC 3.6.1.-). Catalysed by nucleoside triphosphate pyrophosphatase: WBJ53_23330.
- UTP => UMP. UTP + H2O <=> UMP + Diphosphate (R00662, EC 3.6.1.-). Catalysed by nucleoside triphosphate pyrophosphatase: WBJ53_23330.
- CTP => CMP. CTP + H2O <=> CMP + Diphosphate (R00515, EC 3.6.1.-). Catalysed by nucleoside triphosphate pyrophosphatase: WBJ53_23330.
- Cytidine => CMP. ATP + Cytidine <=> ADP + CMP (R00513, EC 2.7.1.48). Catalysed by uridine kinase: udk.
- CMP => Cytidine. CMP + H2O <=> Cytidine + Orthophosphate (R00511, EC 3.1.3.5). Catalysed by 5'/3'-nucleotidase: surE.
- Cytidine => CMP. UTP + Cytidine <=> UDP + CMP (R00516). Catalysed by uridine kinase: udk.
- CMP <=> CDP. ATP + CMP <=> ADP + CDP (R00512, EC 2.7.4.25). Catalysed by CMP/dCMP kinase: cmk (WBJ53_04265).
- dCMP => Deoxycytidine. dCMP + H2O <=> Deoxycytidine + Orthophosphate (R01664, EC 3.1.3.5). Catalysed by 5'/3'-nucleotidase: surE.
- dCMP <=> dCDP. ATP + dCMP <=> ADP + dCDP (R01665, EC 2.7.4.25). Catalysed by CMP/dCMP kinase: cmk.
- Cytidine => CMP. GTP + Cytidine <=> GDP + CMP (R00517, EC 2.7.1.48). Catalysed by uridine kinase: udk.
- Cytidine => CMP. dATP + Cytidine <=> dADP + CMP (R01548). Catalysed by uridine kinase: udk.
- Cytidine => CMP. dGTP + Cytidine <=> dGDP + CMP (R02091). Catalysed by uridine kinase: udk.
- Cytidine => CMP. dCTP + Cytidine <=> dCDP + CMP (R02371). Catalysed by uridine kinase: udk.
- Cytidine => CMP. dUTP + Cytidine <=> dUDP + CMP (R02372). Catalysed by uridine kinase: udk.
- 3'-UMP => Uridine. 3'-UMP + H2O <=> Uridine + Orthophosphate (R01877, EC 3.1.3.6). Catalysed by 5'/3'-nucleotidase: surE.
- 3'-CMP => Cytidine. 3'-CMP + H2O <=> Cytidine + Orthophosphate (R02370, EC 3.1.3.6). Catalysed by 5'/3'-nucleotidase: surE.

Name of this pathway: Pyrimidine metabolism - Spirosoma sp. SC4-14
KEGG pathway spio00240
Class: Metabolism > Nucleotide metabolism
